A KEGG organism pathway
Organism: Serratia sp. FS14 (Prokaryotes > Bacteria > Enterobacteria > Serratia)
Derived from the reference map by orthology, which does not show that the pathway is active here.

Reaction sequence 1:
Step 1: Pyruvate + Thiamin diphosphate => 2-(alpha-Hydroxyethyl)thiamine diphosphate. Pyruvate + Thiamin diphosphate <=> 2-(alpha-Hydroxyethyl)thiamine diphosphate + CO2 (R00014, EC 1.2.4.1). Catalysed by pyruvate dehydrogenase E1 component: aceE (L085_07925), L085_13645.
Step 2: 2-(alpha-Hydroxyethyl)thiamine diphosphate + Enzyme N6-(lipoyl)lysine <=> [Dihydrolipoyllysine-residue acetyltransferase] S-acetyldihydrolipoyllysine + Thiamin diphosphate (R03270, EC 1.2.4.1). Catalysed by pyruvate dehydrogenase E1 component: aceE, L085_13645.
Step 3: [Dihydrolipoyllysine-residue acetyltransferase] S-acetyldihydrolipoyllysine => Acetyl-CoA + Enzyme N6-(dihydrolipoyl)lysine. Acetyl-CoA + Enzyme N6-(dihydrolipoyl)lysine <=> CoA + [Dihydrolipoyllysine-residue acetyltransferase] S-acetyldihydrolipoyllysine (R02569, EC 2.3.1.12). Catalysed by pyruvate dehydrogenase E2 component (dihydrolipoyllysine-residue acetyltransferase): aceF (L085_07930).
  Alternative to steps 1-3: Pyruvate => Acetyl-CoA. Pyruvate + CoA + NAD+ <=> Acetyl-CoA + CO2 + NADH + H+ (R00209, EC 1.2.1.104). Catalysed by pyruvate dehydrogenase E1 component: aceE, L085_13645; dihydrolipoyl dehydrogenase: L085_03805, L085_07935; pyruvate dehydrogenase E2 component (dihydrolipoyllysine-residue acetyltransferase): aceF. Alternatively: 2 Reduced ferredoxin + Acetyl-CoA + CO2 + 2 H+ <=> 2 Oxidized ferredoxin + Pyruvate + CoA (R01196, EC 1.2.7.1). Catalysed by pyruvate-ferredoxin/flavodoxin oxidoreductase: L085_15735. Alternatively: Pyruvate + CoA + Oxidized flavodoxin <=> Acetyl-CoA + CO2 + Reduced flavodoxin (R10866, EC 1.2.8.1). Catalysed by pyruvate-ferredoxin/flavodoxin oxidoreductase: L085_15735.
Step 4: Enzyme N6-(dihydrolipoyl)lysine <=> Enzyme N6-(lipoyl)lysine. Enzyme N6-(dihydrolipoyl)lysine + NAD+ <=> Enzyme N6-(lipoyl)lysine + NADH + H+ (R07618, EC 1.8.1.4). Catalysed by dihydrolipoyl dehydrogenase: L085_03805, L085_07935.

Reaction sequence 2:
Step 1: Octanoyl-[acp] => [Lipoyl-carrier protein E2]-N6-octanoyl-L-lysine. Octanoyl-[acp] + Lipoyl-carrier protein E2 <=> [Lipoyl-carrier protein E2]-N6-octanoyl-L-lysine + Acyl-carrier protein (R12427, EC 2.3.1.181). Catalysed by lipoyl(octanoyl) transferase: L085_22625.
Step 2: [Lipoyl-carrier protein E2]-N6-octanoyl-L-lysine => Enzyme N6-(dihydrolipoyl)lysine. [Lipoyl-carrier protein E2]-N6-octanoyl-L-lysine + [Fe-S] cluster scaffold protein carrying a [4Fe-4S]2+ cluster + 2 S-Adenosyl-L-methionine + 2 Reduced [2Fe-2S] ferredoxin + 8 H+ <=> Enzyme N6-(dihydrolipoyl)lysine + [Fe-S] cluster scaffold protein + 2 Hydrogen sulfide + 4 Fe2+ + 2 L-Methionine + 2 5'-Deoxyadenosine + 2 Oxidized [2Fe-2S] ferredoxin (R12423, EC 2.8.1.8). Catalysed by lipoyl synthase: L085_22630.
Step 3: From the substrate of step 1: Octanoyl-[acp] => [Glycine cleavage system H]-N6-octanoyl-L-lysine. Octanoyl-[acp] + Glycine cleavage system H <=> [Glycine cleavage system H]-N6-octanoyl-L-lysine + Acyl-carrier protein (R12428, EC 2.3.1.181). Catalysed by lipoyl(octanoyl) transferase: L085_22625.
Step 4: [Glycine cleavage system H]-N6-octanoyl-L-lysine => Dihydrolipoylprotein. [Glycine cleavage system H]-N6-octanoyl-L-lysine + [Fe-S] cluster scaffold protein carrying a [4Fe-4S]2+ cluster + 2 S-Adenosyl-L-methionine + 2 Reduced [2Fe-2S] ferredoxin + 8 H+ <=> Dihydrolipoylprotein + [Fe-S] cluster scaffold protein + 2 Hydrogen sulfide + 4 Fe2+ + 2 L-Methionine + 2 5'-Deoxyadenosine + 2 Oxidized [2Fe-2S] ferredoxin (R12424, EC 2.8.1.8). Catalysed by lipoyl synthase: L085_22630.

Reaction sequence 3:
Step 1: Glycine + Lipoylprotein <=> [Protein]-S8-aminomethyldihydrolipoyllysine + CO2 (R03425, EC 1.4.4.2). Catalysed by glycine cleavage system P protein (glycine dehydrogenase): L085_08370.
Step 2: [Protein]-S8-aminomethyldihydrolipoyllysine + Tetrahydrofolate <=> Dihydrolipoylprotein + 5,10-Methylenetetrahydrofolate + Ammonia (R04125, EC 2.1.2.10). Catalysed by glycine cleavage system T protein (aminomethyltransferase): gcvT (L085_08360).
Step 3: Dihydrolipoylprotein <=> Lipoylprotein. Dihydrolipoylprotein + NAD+ <=> Lipoylprotein + NADH + H+ (R03815, EC 1.8.1.4). Catalysed by dihydrolipoyl dehydrogenase: L085_03805, L085_07935.
Step 4: From the substrate of step 2: Glycine + Tetrahydrofolate => Ammonia + 5,10-Methylenetetrahydrofolate. Glycine + Tetrahydrofolate + NAD+ <=> 5,10-Methylenetetrahydrofolate + Ammonia + CO2 + NADH + H+ (R01221, EC 1.4.1.27). Catalysed by glycine cleavage system P protein (glycine dehydrogenase): L085_08370; dihydrolipoyl dehydrogenase: L085_03805, L085_07935; glycine cleavage system T protein (aminomethyltransferase): gcvT; glycine cleavage system H protein: L085_08365.

Further reactions:
  2-Oxoglutarate + Thiamin diphosphate => 3-Carboxy-1-hydroxypropyl-ThPP. 2-Oxoglutarate + Thiamin diphosphate <=> 3-Carboxy-1-hydroxypropyl-ThPP + CO2 (R00621, EC 1.2.4.2). Catalysed by 2-oxoglutarate dehydrogenase E1 component: sucA (L085_22290).
  3-Carboxy-1-hydroxypropyl-ThPP + Enzyme N6-(lipoyl)lysine <=> [Dihydrolipoyllysine-residue succinyltransferase] S-succinyldihydrolipoyllysine + Thiamin diphosphate (R03316, EC 1.2.4.2). Catalysed by 2-oxoglutarate dehydrogenase E1 component: sucA.
  [Dihydrolipoyllysine-residue succinyltransferase] S-glutaryldihydrolipoyllysine => Enzyme N6-(dihydrolipoyl)lysine + Glutaryl-CoA. Glutaryl-CoA + Enzyme N6-(dihydrolipoyl)lysine <=> CoA + [Dihydrolipoyllysine-residue succinyltransferase] S-glutaryldihydrolipoyllysine (R02571, EC 2.3.1.61). Catalysed by 2-oxoglutarate dehydrogenase E2 component (dihydrolipoamide succinyltransferase): L085_22285.
  [Dihydrolipoyllysine-residue succinyltransferase] S-succinyldihydrolipoyllysine => Succinyl-CoA + Enzyme N6-(dihydrolipoyl)lysine. Succinyl-CoA + Enzyme N6-(dihydrolipoyl)lysine <=> CoA + [Dihydrolipoyllysine-residue succinyltransferase] S-succinyldihydrolipoyllysine (R02570, EC 2.3.1.61). Catalysed by 2-oxoglutarate dehydrogenase E2 component (dihydrolipoamide succinyltransferase): L085_22285.
  (R)-Lipoate => Lipoyl-AMP. ATP + (R)-Lipoate <=> Diphosphate + Lipoyl-AMP (R07770, EC 6.3.1.20). Catalysed by lipoate---protein ligase: lplA (L085_17810).
  Octanoic acid => [Lipoyl-carrier protein E2]-N6-octanoyl-L-lysine. ATP + Octanoic acid + Lipoyl-carrier protein E2 <=> [Lipoyl-carrier protein E2]-N6-octanoyl-L-lysine + AMP + Diphosphate (R12429, EC 6.3.1.20). Catalysed by lipoate---protein ligase: lplA.
  (R)-Lipoate => Lipoylprotein. ATP + (R)-Lipoate + Glycine cleavage system H <=> Lipoylprotein + AMP + Diphosphate (R12433, EC 6.3.1.20). Catalysed by lipoate---protein ligase: lplA.
  Dihydrolipoate => Dihydrolipoyl-AMP. ATP + Dihydrolipoate <=> Dihydrolipoyl-AMP + Diphosphate (R12434). Catalysed by lipoate---protein ligase: lplA.
  (R)-Lipoate => Enzyme N6-(lipoyl)lysine. ATP + (R)-Lipoate + Lipoyl-carrier protein E2 <=> Enzyme N6-(lipoyl)lysine + AMP + Diphosphate (R12449, EC 6.3.1.20). Catalysed by lipoate---protein ligase: lplA.

Compounds on the reference map, across all species:
CO2; Ammonia; Pyruvate; Acetyl-CoA; 2-Oxoglutarate; Glycine; Thiamin diphosphate; Succinyl-CoA; Tetrahydrofolate; 3-Methyl-2-oxobutanoic acid; 5,10-Methylenetetrahydrofolate; 4-Methyl-2-oxopentanoate; 2-Oxoadipate; Glutaryl-CoA; 2-Methylpropanoyl-CoA; (S)-3-Methyl-2-oxopentanoic acid; [Protein]-S8-aminomethyldihydrolipoyllysine; Octanoyl-CoA; Lipoylprotein; Dihydrolipoate; 3-Methylbutanoyl-CoA; Dihydrolipoylprotein; 2-(alpha-Hydroxyethyl)thiamine diphosphate; 3-Carboxy-1-hydroxypropyl-ThPP; Octanoyl-[acp]; [Dihydrolipoyllysine-residue succinyltransferase] S-glutaryldihydrolipoyllysine; Octanoic acid; Enzyme N6-(lipoyl)lysine; Enzyme N6-(dihydrolipoyl)lysine; 3-Methyl-1-hydroxybutyl-ThPP; [Dihydrolipoyllysine-residue (2-methylpropanoyl)transferase] S-(3-methylbutanoyl)dihydrolipoyllysine; 2-Methyl-1-hydroxypropyl-ThPP; [Dihydrolipoyllysine-residue (2-methylpropanoyl)transferase] S-(2-methylpropanoyl)dihydrolipoyllysine; 2-Methyl-1-hydroxybutyl-ThPP; [Dihydrolipoyllysine-residue (2-methylpropanoyl)transferase] S-(2-methylbutanoyl)dihydrolipoyllysine; (S)-2-Methylbutanoyl-CoA; Lipoyl-AMP; (R)-Lipoate; [Dihydrolipoyllysine-residue succinyltransferase] S-succinyldihydrolipoyllysine; [Dihydrolipoyllysine-residue acetyltransferase] S-acetyldihydrolipoyllysine; [Glycine cleavage system H]-N6-octanoyl-L-lysine; [Lipoyl-carrier protein E2]-N6-octanoyl-L-lysine; Dihydrolipoyl-AMP; 4-Carboxy-1-hydroxybutyryl-ThPP

The pathway described above: Lipoic acid metabolism - Serratia sp. FS14
KEGG pathway serf00785
Class: Metabolism > Metabolism of cofactors and vitamins

Modules complete in this genome:
  Glycine cleavage system (M00621)
  Pyruvate oxidation, pyruvate => acetyl-CoA (M00307)
  Lipoic acid biosynthesis, plants and bacteria, octanoyl-ACP => dihydrolipoyl-E2/H (M00881)

Related pathways:
  Citrate cycle (TCA cycle); Fatty acid biosynthesis; Glycine, serine and threonine metabolism; Valine, leucine and isoleucine degradation; Lysine degradation; Pyruvate metabolism
